One subsystem of AGORA2 Escherichia coli KTE47, a genome-scale metabolic model of Escherichia coli KTE47, version 2.01: 23 reactions and 21 genes.

1. S-Adenosyl-L-methionine:zymosterol C-methyltransferase
   S-Adenosyl-L-methionine + zymosterol <-> S-Adenosyl-L-homocysteine + Fecosterol + H+  (cytosol)
   Genes: A1S3_RS06710 or WP_000816232.1

2. S-Adenosyl-L-methionine: Cycloartenol Methyltransferase
   S-Adenosyl-L-methionine + Cycloartenol <-> 24-Methylenecycloartanol + S-Adenosyl-L-homocysteine + H+  (cytosol)
   Genes: WP_000816232.1 or A1S3_RS06710

3. S-Adenosyl-L-methionine:cytochrome-c-L-lysine N6-methyltransferase
   Protein N6,N6-dimethyl-L-lysine + S-Adenosyl-L-methionine <-> Protein N6,N6,N6-trimethyl-L-lysine + S-Adenosyl-L-homocysteine  (cytosol)
   Genes: A1S3_RS09550

4. S-Adenosyl-L-methionine:calmodulin-L-lysine N6-methyltransferase
   S-Adenosyl-L-methionine + Calmodulin L-lysine <-> S-Adenosyl-L-homocysteine + Calmodulin N6-methyl-L-lysine + H+  (cytosol)
   Genes: A1S3_RS09550

5. S-adenosyl-L-methionine:16-methoxy-2,3-dihydro-3-hydroxytabersonine N-methyltransferase
   16-Methoxy-2,3-dihydro-3-hydroxytabersonine + S-Adenosyl-L-methionine <-> S-Adenosyl-L-homocysteine + Deacetoxyvindoline + H+  (cytosol)
   Genes: WP_000805462.1 or A1S3_RS20410

6. S-Adenosyl-L-methionine:5,7,4-trihydroxyflavone 4-O-methyltransferase
   S-Adenosyl-L-methionine + Apigenin <-> Acacetin + S-Adenosyl-L-homocysteine + H+  (cytosol)
   Genes: A1S3_RS12880 or WP_000098896.1

7. hydroxycinnamoyl-CoA:anthocyanidin 3,5-diglucoside 5-O-glucoside-6-O-hydroxycinnamoyltransferase
   Caffeoyl-CoA + Pelargonidin 3,5-di-beta-D-glucoside <-> CoA + H+ + Pelargonidin 3-glucoside 5-caffeoylglucoside  (cytosol)
   Genes: A1S3_RS02095

8. hydroxycinnamoyl-CoA:anthocyanidin 3,5-diglucoside 5-O-glucoside-6-O-hydroxycinnamoyltransferase
   Caffeoyl-CoA + Delphinidin 3,5-diglucoside <-> CoA + Delphinidin 3-glucoside 5-caffoyl-glucoside + H+  (cytosol)
   Genes: A1S3_RS02095

9. hydroxycinnamoyl-CoA:anthocyanidin 3,5-diglucoside 5-O-glucoside-6-O-hydroxycinnamoyltransferase
   4-coumaroyl-CoA(4-) + Pelargonidin 3,5-di-beta-D-glucoside <-> Pelargonidin 3-O-beta-D-glucoside 5-O-(6-coumaroyl-beta-D-glucoside) + CoA  (cytosol)
   Genes: A1S3_RS02095

10. hydroxycinnamoyl-CoA:anthocyanidin 3,5-diglucoside 5-O-glucoside-6-O-hydroxycinnamoyltransferase
   4-coumaroyl-CoA(4-) + Delphinidin 3,5-diglucoside <-> Delphinidin 3-O-beta-D-glucoside 5-O-(6-coumaroyl-beta-D-glucoside) + CoA  (cytosol)
   Genes: A1S3_RS02095

11. hydroxycinnamoyl-CoA:anthocyanidin 3,5-diglucoside 5-O-glucoside-6-O-hydroxycinnamoyltransferase
   Caffeoyl-CoA + Cyanin <-> Cyanidin 3-glucoside 5-caffeoylglucoside + CoA + H+  (cytosol)
   Genes: A1S3_RS02095

12. hydroxycinnamoyl-CoA:anthocyanidin 3,5-diglucoside 5-O-glucoside-6-O-hydroxycinnamoyltransferase
   4-coumaroyl-CoA(4-) + Cyanin <-> Cyanidin 3-O-beta-D-glucoside 5-O-(6-coumaroyl-beta-D-glucoside) + CoA  (cytosol)
   Genes: A1S3_RS02095

13. Kievitone-hydrate hydro-lyase
   Kievitone hydrate <-> H2O + Kievitone  (cytosol)
   Genes: A1S3_RS14145

14. 4-Methylumbelliferyl-acetate acylhydrolase
   4-Methylumbelliferyl acetate + H2O <-> Acetate + H+ + Hymecromone  (cytosol)
   Genes: A1S3_RS18410 or WP_001552524.1

15. Malonyl-CoA:anthranilate N-malonyltransferase
   anthranilate + Malonyl-CoA <-> CoA + N-Malonylanthranilate  (cytosol)
   Genes: A1S3_RS20270 or WP_001186656.1

16. (R)-mandelate:NAD+ 2-oxidoreductase
   NAD+ + (R)-Mandelate <-> Benzoylformate + H+ + NADH  (cytosol)
   Genes: WP_001289165.1 or WP_001553553.1 or A1S3_RS03555

17. quercetin:oxygen 2,3-oxidoreductase (decyclizing)
   O2 + Quercetin <-> 2-Protocatechoylphloroglucinolcarboxylate + carbon monoxide  (cytosol)
   Genes: WP_000639816.1

18. (R)-(+)-Citronellal:NAD+ Oxidoreductase
   H2O + NAD+ + (R)-(+)-Citronellal <-> Citronellate + 2 H+ + NADH  (cytosol)
   Genes: A1S3_RS03555 or WP_001553553.1 or WP_001289165.1

19. (S)-(-)-Citronellal:NAD+ Oxidoreductase
   H2O + NAD+ + (S)-3,7-Dimethyloct-6-enal <-> Citronellate + 2 H+ + NADH  (cytosol)
   Genes: WP_001553553.1 or A1S3_RS03555 or WP_001289165.1

20. thiomorpholine-3-carboxylate:NADP+ 5,6-oxidoreductase
   NADP+ + Thiomorpholine 3-carboxylate <-> 3,4-Dehydrothiomorpholine-3-carboxylate + H+ + NADPH  (cytosol)
   Genes: A1S3_RS16190 or WP_001179442.1

21. thiomorpholine-3-carboxylate:NAD+ 5,6-oxidoreductase
   NAD+ + Thiomorpholine 3-carboxylate <-> 3,4-Dehydrothiomorpholine-3-carboxylate + H+ + NADH  (cytosol)
   Genes: A1S3_RS16190 or WP_001179442.1

22. violaxanthin-neoxanthin isomerase (epoxide-opening)
   Violaxanthin <-> Neoxanthin  (cytosol)
   Genes: A1S3_RS17310 or A1S3_RS21090

23. violaxanthin-neoxanthin isomerase (epoxide-opening)
   9-cis-Neoxanthin <-> 9-cis-Violaxanthin  (cytosol)
   Genes: A1S3_RS17310 or A1S3_RS21090

Subsystem: Flavonoid, isoflavonoid, and polyphenol metabolism